Cardiolipin Biosynthesis CL(14:1(9Z)/18:1(9Z)/18:1(11Z)/20:1(13Z)) (PW011336)

Organism: Saccharomyces cerevisiae S288C
Source: YMDB

Proteins
Probable 1-acyl-sn-glycerol-3-phosphate acyltransferase (SLC1, YDL052C, P33333); Glycerol-3-phosphate O-acyltransferase 1 (GPT1, YBL011W, P32784); Glycerol-3-phosphate O-acyltransferase 2 (GPT2, YKR067W, P36148); Lysophospholipid acyltransferase (ALE1, YOR175C, Q08548); CDP-diacylglycerol--glycerol-3-phosphate 3-phosphatidyltransferase (PGS1, YCL004W, P25578); Phosphatidate cytidylyltransferase (CDS1, YBR029C, P38221); Cardiolipin synthase (CRD1, YDL142C, Q07560); Lipase 5 (TGL5, YOR081C, Q12043); Lipase 4 (TGL4, YKR089C, P36165); Phosphatidylglycerophosphatase GEP4, mitochondrial (GEP4, YHR100C, P38812); Taz1p (N1NWI7); Cld1p (N1P9W4); Mitochondrial distribution and morphology protein 35 (MDM35, YKL053C-A, O60200); Mitochondrial distribution and morphology protein 10 (MDM10, YAL010C, P18409); Maintenance of mitochondrial morphology protein 1 (MMM1, YLL006W, P41800); Mitochondrial distribution and morphology protein 34 (MDM34, YGL219C, P53083); Phosphatidate cytidylyltransferase, mitochondrial (TAM41, YGR046W, P53230); Protein UPS1, mitochondrial (UPS1, YLR193C, Q05776); Lysophosphatidic acid:oleoyl-CoA acyltransferase 1 (LOA1, YPR139C, Q06508); Mitochondrial distribution and morphology protein 12 (MDM12, YOL009C, Q92328)

Metabolites
Coenzyme A; Glycerol 3-phosphate; Pyrophosphate; LPA(16:0/0:0); Cytidine triphosphate; Palmityl-CoA; Dihydroxyacetone phosphate; Cytidine monophosphate; NADPH; NADP; hexadec-2-enoyl-CoA; palmitoyl-CoA; hydron; water; phosphate; PA(16:0/16:1(9Z)); CL(14:1(9Z)/18:1(9Z)/18:1(11Z)/20:1(13Z)); 1-MLCL(0:0/16:0/16:0/16:0); 2-MLCL(16:0/16:0/16:0/0:0); CDP-DG(14:1(9Z)/18:1(9Z)); CDP-DG(18:1(11Z)/20:1(13Z)); PA(14:1(9Z)/18:1(9Z)); PGP(14:1(9Z)/18:1(9Z)); PG(14:1(9Z)/18:1(9Z)); Glycerone phosphate

Reactions of these enzymes among the pathway's metabolites
1. PA(14:1(9Z)/18:1(9Z)) + Hydrogen Ion + Cytidine triphosphate => Pyrophosphate + CDP-DG(14:1(9Z)/18:1(9Z)); enzyme: Phosphatidate cytidylyltransferase (CDS1), Phosphatidate cytidylyltransferase, mitochondrial (TAM41)
2. CDP-DG(14:1(9Z)/18:1(9Z)) + Glycerol 3-phosphate => PGP(14:1(9Z)/18:1(9Z)) + Hydrogen Ion + Cytidine monophosphate; enzyme: CDP-diacylglycerol--glycerol-3-phosphate 3-phosphatidyltransferase (PGS1)
3. PGP(14:1(9Z)/18:1(9Z)) + Water => Phosphate + PG(14:1(9Z)/18:1(9Z)); enzyme: Phosphatidylglycerophosphatase GEP4, mitochondrial (GEP4)
4. PG(14:1(9Z)/18:1(9Z)) + CDP-DG(18:1(11Z)/20:1(13Z)) => Cytidine monophosphate + Hydrogen Ion + CL(14:1(9Z)/18:1(9Z)/18:1(11Z)/20:1(13Z)); enzyme: Cardiolipin synthase (CRD1)
5. CL(14:1(9Z)/18:1(9Z)/18:1(11Z)/20:1(13Z)) => 1-MLCL(0:0/16:0/16:0/16:0); enzyme: Cld1p (N1P9W4)
6. 2-MLCL(16:0/16:0/16:0/0:0) => CL(14:1(9Z)/18:1(9Z)/18:1(11Z)/20:1(13Z)); enzyme: Taz1p (N1NWI7)